Streptococcus_vestibularis (ChildrenGutMicrobialGEMs): Pyruvate metabolism
Organism: Streptococcus vestibularis
7 reactions.

1. S Lactoylglutathione methylglyoxal lyase isomerizing (rxn01834), EC 4.4.1.5
   (R)-S-Lactoylglutathione <-> GSH + 2-Oxopropanal  (cytosol)
   KEGG R02530

2. Acetyl-CoA:formate C-acetyltransferase (rxn00157), EC 2.3.1.54
   Acetyl-CoA + Formate <-> CoA + Pyruvate  (cytosol)
   KEGG R00212

3. Pyruvate:oxygen 2-oxidoreductase (phosphorylating) (rxn00152), EC 1.2.3.3
   2 H+ + Phosphate + O2 + Pyruvate -> Acetylphosphate + CO2 + H2O2  (cytosol)
   KEGG R00207

4. (S)-Lactate:ferricytochrome-c 2-oxidoreductase (rxn00145), EC 1.1.2.3
   L-Lactate + 2 Cytochrome c3+ <-> 2 H+ + Pyruvate + 2 Cytochrome c2+  (cytosol)
   KEGG R00196

5. S-(2-Hydroxyacyl)glutathione hydrolase (rxn01274), EC 3.1.2.6
   H2O + (R)-S-Lactoylglutathione -> H+ + GSH + D-Lactate  (cytosol)
   KEGG R01736

6. Orthophosphate:oxaloacetate carboxyl-lyase (phosphorylating) (rxn00251), EC 4.1.1.31
   2 H+ + Phosphate + Oxaloacetate <-> H2O + Phosphoenolpyruvate + CO2  (cytosol)
   KEGG R00345

7. (S)-Malate:NADP+ oxidoreductase(oxaloacetate-decarboxylating) (rxn00159), EC 1.1.1.38
   NAD + L-Malate -> NADH + CO2 + Pyruvate  (cytosol)
   KEGG R00214